Path2Models BMID000000140498: Insect hormone biosynthesis
Organism: Thermus thermophilus (strain HB8 / ATCC 27634 / DSM 579)
1 reaction.
The model assigns no subsystems; reactions are grouped by the KEGG pathway of their KEGG reaction, so a group may be only a fragment of its pathway. Arrows are two-way because the pipeline did not curate directions.

- H(+) + (2E,6E)-farnesal + NADPH ⇌ (2E,6E)-farnesol + NADP(+) in the intracellular. 2-trans,6-trans-farnesol:NADP+ 1-oxidoreductase (EC 1.1.1.216), no gene assigned.